AGORA2 Escherichia coli KTE173: Fructose and mannose metabolism
Organism: Escherichia coli KTE173
29 reactions and 60 genes.

1. alpha-D-mannosyl-3-phosphoglycerate phosphohydrolase (AMPGPH)
   2-(alpha-D-Mannosyl)-3-phosphoglycerate + Water <-> proton + 2(alpha-D-Mannosyl)-D-glycerate + hydrogenphosphate  (cytosol)
   Genes: WP_001295884.1

2. D-Fructose 2-phosphate phosphatase (DF2PP)
   beta-D-Fructose 2-phosphate + Water <-> D-Fructose + proton + hydrogenphosphate  (cytosol)
   Genes: WP_001296149.1

3. Hexokinase (D-Fructose:ATP) (HEX7), EC 2.7.1.1, 2.7.1.4
   ATP + D-Fructose -> ADP + D-Fructose 6-phosphate + proton  (cytosol)

4. ADP:D-fructose-6-phosphate 1-phosphotransferase (ADP1P)
   ADP + D-Fructose 6-phosphate <-> AMP + D-Fructose 1,6-bisphosphate + proton  (cytosol)
   Genes: WP_001545694.1 or A133_RS21085 or WP_000621627.1 or A133_RS22120 or WP_000350265.1 or A133_RS01335 or WP_000285500.1

5. mannitol-1-phosphate 5-dehydrogenase (M1PD), EC 1.1.1.17
   D-Mannitol 1-phosphate + Nicotinamide adenine dinucleotide <-> D-Fructose 6-phosphate + proton + Nicotinamide adenine dinucleotide - reduced  (cytosol)
   Genes: (WP_000645408.1 or WP_071550274.1 or A133_RS02135 or WP_071589430.1) or (WP_071589430.1 or WP_000645408.1 or A133_RS02135 or WP_071550274.1)

6. Mannose-6-Phosphate Isomerase (MAN6PI), EC 5.3.1.8
   D-Mannose 6-phosphate <-> D-Fructose 6-phosphate  (cytosol)
   Genes: WP_001170641.1 or A133_RS11660 or A133_RS13945

7. sorbitol-6-phosphate dehydrogenase (SBTPD), EC 1.1.1.140
   Nicotinamide adenine dinucleotide + D-Sorbitol 6-phosphate <-> D-Fructose 6-phosphate + proton + Nicotinamide adenine dinucleotide - reduced  (cytosol)
   Genes: (WP_001195410.1 or A133_RS08430 or A133_RS23890) or (WP_001195410.1 or A133_RS23890 or A133_RS08430)

8. Ketohexokinase (KHK), EC 2.7.1.3
   ATP + D-Fructose -> ADP + D-Fructose 1-phosphate + proton  (cytosol)
   Genes: A133_RS00160

9. D-Fructose 1-Phosphate D-Glyceraldehyde-3-Phosphate-Lyase (FBA2), EC 4.1.2.13
   D-Fructose 1-phosphate <-> Dihydroxyacetone phosphate + D-Glyceraldehyde  (cytosol)
   Genes: A133_RS07290 or WP_000440772.1

10. L-fuculose 1-phosphate aldolase (FCLPA), EC 4.1.2.17
   L-Fuculose 1-phosphate <-> Dihydroxyacetone phosphate + (S)-lactaldehyde  (cytosol)
   Genes: (A133_RS21930 or A133_RS07965) or A133_RS04495

11. Rhamnulose-1-phosphate aldolase (RMPA), EC 4.1.2.19
   L-Rhamnulose 1-phosphate <-> Dihydroxyacetone phosphate + (S)-lactaldehyde  (cytosol)
   Genes: A133_RS00525 or WP_001179746.1

12. Triokinase (TRIOK), EC 2.7.1.28
   ATP + D-Glyceraldehyde -> ADP + Glyceraldehyde 3-phosphate + proton  (cytosol)
   Genes: WP_001295840.1 or A133_RS18815

13. xylose isomerase (XYLI2), EC 5.3.1.5
   D-glucose <-> D-Fructose  (cytosol)
   Genes: (WP_001149592.1 or A133_RS02295) or (WP_000789981.1 or A133_RS23865)

14. ATP:erythritol 4-phosphotransferase (ETLPT)
   ATP + Erythritol <-> ADP + D-Erythritol 4-phosphate  (cytosol)
   Genes: A133_RS00410 or WP_001545844.1 or WP_000136804.1

15. Fructose-2, 6-Bisphosphate 2-Phosphatase (FBP26), EC 3.1.3.46
   beta-D-fructofuranose 2,6-bisphosphate(4-) + Water -> D-Fructose 6-phosphate + hydrogenphosphate  (cytosol)
   Genes: A133_RS18980 or A133_RS00330

16. L-fucose isomerase (FCI), EC 5.3.1.25
   L-fucose <-> L-fuculose  (cytosol)
   Genes: A133_RS07955 or WP_000724161.1

17. L-fuculokinase (FCLK), EC 2.7.1.51
   ATP + L-fuculose -> ADP + L-Fuculose 1-phosphate + proton  (cytosol)
   Genes: (A133_RS07950 or WP_000808363.1) or WP_001171676.1

18. Fucokinase (FK), EC 2.7.1.52
   ATP + L-fucose -> ADP + L-Fucose 1-phosphate + proton  (cytosol)
   Genes: WP_000091263.1 or A133_RS11105

19. Hexokinase (D-Mannose:ATP) (HEX4), EC 2.7.1.1, 2.7.1.7
   ATP + D-Mannose -> ADP + proton + D-Mannose 6-phosphate  (cytosol)

20. Phosphomannomutase (PMANM), EC 5.4.2.8
   D-Mannose 1-phosphate <-> D-Mannose 6-phosphate  (cytosol)
   Genes: A133_RS11665

21. Mannose-1-Phosphate Guanylyltransferase (GDP) (MAN1PT2), EC 2.7.7.22
   GDP + proton + D-Mannose 1-phosphate -> GDP-alpha-D-mannose(2-) + hydrogenphosphate  (cytosol)
   Genes: A133_RS11660 or A133_RS11660

22. GDP-D-Mannose Dehydratase (GMAND), EC 4.2.1.47
   GDP-alpha-D-mannose(2-) -> GDP-4-dehydro-6-deoxy-alpha-D-mannose(2-) + Water  (cytosol)
   Genes: A133_RS11640 or WP_000048190.1

23. GDP-L-Fucose Synthase (GFUCS), EC 1.1.1.271
   GDP-4-dehydro-6-deoxy-alpha-D-mannose(2-) + proton + Nicotinamide adenine dinucleotide phosphate - reduced -> GDP-L-fucose(2-) + Nicotinamide adenine dinucleotide phosphate  (cytosol)
   Genes: A133_RS11645

24. Alpha-galactosidase (EC 3.2.1.22) (MANA4)
   Water + mannotriose (beta-1,4) <-> D-Galactose + Melibiose  (cytosol)
   Genes: A133_RS23030

25. mannitol 1 phosphatase (MNLP)
   Water + D-Mannitol 1-phosphate -> D-Mannitol + hydrogenphosphate  (cytosol)
   Genes: A133_RS16675

26. L-rhamnose isomerase (RMI), EC 5.3.1.14
   L-Rhamnose <-> L-Rhamnulose  (cytosol)
   Genes: (A133_RS00520 or WP_001611155.1) or (A133_RS00520 or WP_001611155.1)

27. rhamnulokinase (RMK), EC 2.7.1.5
   ATP + L-Rhamnulose -> ADP + proton + L-Rhamnulose 1-phosphate  (cytosol)
   Genes: A133_RS00515 or WP_000144100.1

28. salicylaldehyde:NAD+ oxidoreductase (SCALDOR)
   Water + Nicotinamide adenine dinucleotide + Salicylaldehyde <-> 2 proton + Nicotinamide adenine dinucleotide - reduced + Salicylic acid, o-Hydroxybenzoic acid  (cytosol)
   Genes: A133_RS03000 or WP_001289165.1 or WP_000799949.1

29. L-sorbose 1-phosphate reductase (SRBL1PR), EC 1.1.1.-
   Nicotinamide adenine dinucleotide phosphate - reduced + L-Sorbose 1-phosphate <-> Nicotinamide adenine dinucleotide phosphate + D-Sorbitol 6-phosphate  (cytosol)
   Genes: WP_000853238.1 or A133_RS23915